minimal_trustworthy_baseline_v2_T0 (nk17111025-hub/ATCC23270-GEM): Arginine and proline metabolism
Organism: an organism or community that the file does not name
18 reactions.
The model file names no subsystems; reactions are grouped by the subsystem or pathway that their identifiers have in BiGG, VMH, KEGG or MetaCyc, so a group may be only a fragment of its pathway.

- H2O + N2-Acetyl-L-ornithine → L-Ornithine + Acetate in the cytoplasm. Acetylornithine deacetylase (EC 3.5.1.14, 3.5.1.16), no gene assigned.
- L-Ornithine + Carbamoyl_phosphate ⇌ H+ + Orthophosphate + L-Citrulline in the cytoplasm. ornithine carbamoyltransferase (EC 2.1.3.3), no gene assigned.
- ATP + L-Aspartate + L-Citrulline → H+ + Pyrophosphate + AMP + L-Argininosuccinate in the cytoplasm. argininosuccinate synthase (EC 6.3.4.5), no gene assigned.
- L-Argininosuccinate → L-Arginine + Fumarate in the cytoplasm. argininosuccinate lyase (EC 4.3.2.1), no gene assigned.
- H+ + L-Arginine ⇌ CO2 + Agmatine in the cytoplasm. Arginine decarboxylase (EC 4.1.1.19), no gene assigned.
- H+ + L-Ornithine → CO2 + Putrescine in the cytoplasm. Ornithine Decarboxylase (EC 4.1.1.17), no gene assigned.
- S-Adenosylmethioninamine + Putrescine ⇌ H+ + Spermidine + 5'-Methylthioadenosine in the cytoplasm. Spermidine synthase (EC 2.5.1.16), no gene assigned.
- Orthophosphate + 5'-Methylthioadenosine ⇌ Adenine + S-Methyl-5-thio-D-ribose_1-phosphate in the cytoplasm. 5-methylthioadenosine phosphorylase (EC 2.4.2.28), no gene assigned.
- H+ + S-Adenosyl-L-methionine ⇌ CO2 + S-Adenosylmethioninamine in the cytoplasm. Adenosylmethionine decarboxylase (EC 4.1.1.50), no gene assigned.
- L-Glutamate_5-semialdehyde → H+ + H2O + L-1-Pyrroline-5-carboxylate in the cytoplasm. L-glutamate 5-semialdehyde dehydratase (spontaneous), no gene assigned.
- NADP + L-Proline ⇌ 2 H+ + NADPH + L-1-Pyrroline-5-carboxylate in the cytoplasm. pyrroline-5-carboxylate reductase (EC 1.5.1.2), no gene assigned.
- N2-Acetyl-L-ornithine + 2-Oxoglutarate ⇌ L-Glutamate + N-Acetyl-L-glutamate_5-semialdehyde in the cytoplasm. acetylornithine transaminase (EC 2.6.1.11), no gene assigned.
- Orthophosphate + NADP + N-Acetyl-L-glutamate_5-semialdehyde ⇌ H+ + NADPH + N-Acetyl-L-glutamate_5-phosphate in the cytoplasm. N-acetyl-g-glutamyl-phosphate reductase (EC 1.2.1.38), no gene assigned.
- L-Glutamate + Acetyl-CoA → H+ + CoA + N-Acetyl-L-glutamate in the cytoplasm. N-acetylglutamate synthase (EC 2.3.1.1), no gene assigned.
- ATP + N-Acetyl-L-glutamate → ADP + N-Acetyl-L-glutamate_5-phosphate in the cytoplasm. acetylglutamate kinase (EC 2.7.2.8), no gene assigned.
- L-Glutamate + ATP → ADP + L-Glutamate_5-phosphate in the cytoplasm. glutamate 5-kinase (EC 2.7.2.11), no gene assigned.
- Orthophosphate + NADP + L-Glutamate_5-semialdehyde ⇌ H+ + NADPH + L-Glutamate_5-phosphate in the cytoplasm. glutamate-5-semialdehyde dehydrogenase (EC 1.2.1.41), no gene assigned.
- H2O + 2 ATP + L-Glutamine + HCO3 → 2 H+ + L-Glutamate + Orthophosphate + 2 ADP + Carbamoyl_phosphate in the cytoplasm. carbamoyl-phosphate synthase (glutamine-hydrolysing) (EC 6.3.5.5), no gene assigned.